Glutathione metabolism - Aneurinibacillus sp. Ricciae_BoGa-3
KEGG pathway aneu00480
Organism: Aneurinibacillus sp. Ricciae_BoGa-3 (Prokaryotes > Bacteria > Bacilli > Aneurinibacillus)
Projected from a reference pathway through KEGG orthologs, so not all of it need apply to this organism.
Only part of this genome's gene assignments is listed here.
Class: Metabolism > Metabolism of other amino acids

Reactions:
- NADP+ => NADPH. Isocitrate + NADP+ <=> 2-Oxoglutarate + CO2 + NADPH + H+ (R00267, EC 1.1.1.42). Catalysed by isocitrate dehydrogenase: icd (PP175_06090).
- NADP+ => NADPH. 6-Phospho-D-gluconate + NADP+ <=> D-Ribulose 5-phosphate + CO2 + NADPH + H+ (R01528, EC 1.1.1.44). Catalysed by 6-phosphogluconate dehydrogenase: gndA (PP175_04350), gnd (PP175_07620), gnd (PP175_09985).
- NADP+ => NADPH. beta-D-Glucose 6-phosphate + NADP+ <=> D-Glucono-1,5-lactone 6-phosphate + NADPH + H+ (R02736, EC 1.1.1.363, 1.1.1.49). Catalysed by glucose-6-phosphate 1-dehydrogenase: zwf (PP175_07610), zwf (PP175_14935).
- Putrescine => Spermidine. S-Adenosylmethioninamine + Putrescine <=> 5'-Methylthioadenosine + Spermidine (R01920, EC 2.5.1.16). Catalysed by spermidine synthase: speE (PP175_24410).
- Cadaverine => Aminopropylcadaverine. S-Adenosylmethioninamine + Cadaverine <=> 5'-Methylthioadenosine + Aminopropylcadaverine (R08359, EC 2.5.1.16). Catalysed by spermidine synthase: speE.
